Glycolysis / Gluconeogenesis in Coprobacillus cateniformis
Subsystem of 100884.0 (lanl/friendlyNets), a genome-scale metabolic model of Coprobacillus cateniformis. It holds 15 reactions and 57 genes.
The model file names no subsystems; reactions are grouped by the subsystem or pathway that their identifiers have in BiGG, VMH, KEGG or MetaCyc, so a group may be only a fragment of its pathway.

1. Salicin 6-phosphate glucohydrolase, EC 3.2.1.86
   H2O + Salicin-6P => beta-D-Glucose 6-phosphate + Saligenin  (cytosol)
   Genes: EFW04777.1 or EFW06188.1 or EFW04920.1 or EFW04584.1 or EFW06030.1 or EFW03237.1 or EFW06107.1 or EFW05485.1 or EFW03752.1 or EFW06591.1 or EFW02995.1 or EFW06203.1 or EFW06359.1 or EFW06696.1 or EFW06354.1 or EFW06527.1 or EFW05014.1 or EFW04433.1 or EFW03977.1 or EFW05190.1 or EFW06027.1 or EFW04452.1 or EFW04672.1 or EFW06036.1 or EFW03781.1 or EFW06024.1 or EFW04047.1 or EFW04636.1 or EFW06695.1 or EFW06106.1 or EFW03764.1 or EFW05840.1 or EFW05836.1 or EFW03671.1 or EFW06256.1 or EFW05521.1 or EFW05721.1 or EFW03668.1 or EFW05000.1

2. beta-D-Glucose 6-phosphate ketol-isomerase, EC 5.3.1.9
   beta-D-Glucose 6-phosphate <=> D-fructose-6-phosphate  (cytosol)
   Genes: EFW03755.1 or EFW03224.1

3. D-Glyceraldehyde-3-phosphate:NAD+ oxidoreductase(phosphorylating), EC 1.2.1.12, 1.2.1.59
   NAD + Phosphate + Glyceraldehyde3-phosphate <=> 1,3-Bisphospho-D-glycerate + NADH + H+  (cytosol)
   Genes: EFW06115.1

4. ATP:3-phospho-D-glycerate 1-phosphotransferase, EC 2.7.2.3
   ATP + 3-Phosphoglycerate <=> ADP + 1,3-Bisphospho-D-glycerate  (cytosol)
   Genes: EFW03789.1

5. (S)-Lactate:NAD+ oxidoreductase, EC 1.1.1.27
   NAD + L-Lactate <=> NADH + Pyruvate + H+  (cytosol)
   Genes: EFW04833.1 or EFW05394.1 or EFW05076.1

6. ATP:pyruvate 2-O-phosphotransferase, EC 2.7.1.40
   ATP + Pyruvate => ADP + Phosphoenolpyruvate + H+  (cytosol)
   Genes: EFW05620.1

7. 2-phospho-D-glycerate hydro-lyase (phosphoenolpyruvate-forming), EC 4.2.1.11
   2-Phospho-D-glycerate <=> H2O + Phosphoenolpyruvate  (cytosol)
   Genes: EFW03961.1 or EFW03793.1

8. pyruvate:thiamin diphosphate acetaldehydetransferase (decarboxylating), EC 1.2.4.1, 2.2.1.6, 4.1.1.1
   Pyruvate + TPP + H+ => 2-Hydroxyethyl-ThPP + CO2  (cytosol)
   Genes: EFW03806.1 and EFW03800.1

9. D-glyceraldehyde-3-phosphate aldose-ketose-isomerase, EC 5.3.1.1
   Glyceraldehyde3-phosphate <=> Glycerone-phosphate  (cytosol)
   Genes: EFW03788.1

10. Arbutin 6-phosphate glucohydrolase, EC 3.2.1.86
   H2O + Arbutin-6P => Quinol + beta-D-Glucose 6-phosphate  (cytosol)
   Genes: EFW04777.1 or EFW06188.1 or EFW04920.1 or EFW04584.1 or EFW06030.1 or EFW03237.1 or EFW06107.1 or EFW05485.1 or EFW03752.1 or EFW06591.1 or EFW02995.1 or EFW06203.1 or EFW06359.1 or EFW06696.1 or EFW06354.1 or EFW06527.1 or EFW05014.1 or EFW04433.1 or EFW03977.1 or EFW05190.1 or EFW06027.1 or EFW04452.1 or EFW04672.1 or EFW06036.1 or EFW03781.1 or EFW06024.1 or EFW04047.1 or EFW04636.1 or EFW06695.1 or EFW06106.1 or EFW03764.1 or EFW05840.1 or EFW05836.1 or EFW03671.1 or EFW06256.1 or EFW05521.1 or EFW05721.1 or EFW03668.1 or EFW05000.1

11. 2-Phospho-D-glycerate 2,3-phosphomutase, EC 5.4.2.1, 5.4.2.11, 5.4.2.12
   2-Phospho-D-glycerate <=> 3-Phosphoglycerate  (cytosol)
   Genes: EFW03834.1

12. Ethanol:NAD+ oxidoreductase, EC 1.1.1.1, 1.1.1.71
   Ethanol + NAD <=> NADH + H+ + Acetaldehyde  (cytosol)
   Genes: EFW05629.1 or EFW03777.1

13. Acetaldehyde:NAD+ oxidoreductase, EC 1.2.1.3, 1.2.1.5
   H2O + NAD + Acetaldehyde => NADH + Acetate + 2 H+  (cytosol)
   Genes: EFW04753.1

14. D-glucose 1-epimerase, EC 5.1.3.3
   D-Glucose <=> beta-D-Glucose  (cytosol)
   Genes: EFW03749.1

15. alpha-D-Glucose 1-phosphate 1,6-phosphomutase, EC 5.4.2.2, 5.4.2.5
   Glucose-1-phosphate => D-glucose-6-phosphate  (cytosol)

Genes: EFW05620.1, EFW04777.1, EFW06188.1, EFW04920.1, EFW04584.1, EFW06030.1, EFW03237.1, EFW06107.1, EFW05485.1, EFW03752.1, EFW06591.1, EFW02995.1, EFW06203.1, EFW06359.1, EFW06696.1, EFW06354.1, EFW06527.1, EFW05014.1, EFW04433.1, EFW03977.1, EFW05190.1, EFW06027.1, EFW04452.1, EFW04672.1, EFW06036.1, EFW03781.1, EFW06024.1, EFW04047.1, EFW04636.1, EFW06695.1, EFW06106.1, EFW03764.1, EFW05840.1, EFW05836.1, EFW03671.1, EFW06256.1, EFW05521.1, EFW05721.1, EFW03668.1, EFW05000.1, EFW06115.1, EFW04753.1, EFW03755.1, EFW03224.1, EFW04833.1, EFW05394.1, EFW05076.1, EFW03788.1, EFW03789.1, EFW03834.1, EFW05629.1, EFW03777.1, EFW03806.1, EFW03800.1, EFW03961.1, EFW03793.1, EFW03749.1